Pathway: beta-Lactam resistance - Pseudomonas sp. KUIN-1
KEGG pathway psku01501
Organism: Pseudomonas sp. KUIN-1 (Prokaryotes > Bacteria > other Gammaproteobacteria > Pseudomonas)
Genes are placed on KEGG's reference pathway by orthology. The organism may not use every step.
Class: Human Diseases > Drug resistance: antimicrobial

The beta-lactam antibiotics are the most widely used group of antibiotics, which exert their effect by interfering with the structural crosslinking of peptidoglycans in bacterial cell walls. Over the past decades, a rapid increase in the number of beta-lactam-resistant clinical isolates is observed. Bacterial resistance to beta-lactam antibiotics can be achieved by any of the following strategies: producing inactivating enzymes called beta-lactamases, altering the beta-lactam targets of penicillin-binding proteins (PBPs), reducing transport of beta-lactams into the periplasmic space via changes in porins, and using the mechanisms for exclusion of beta-lactams by way of efflux pumps. Resistance may result from intrinsic properties of organisms, through gene mutations, and through plasmid- and transposon-specified genes.

Interactions and regulation (reference wiring, genes placed by orthology)
  Key: -> activation, -| inhibition, => induced expression, =| repressed expression, --- binding, -+- dissociation, ..> indirect effect, -/- lost interaction, ... state change.
  oprD -> beta-Lactam antibiotics
  beta-Lactam antibiotics -| KUIN1_04110 [mrcA]; KUIN1_23080 [mrdA]/KUIN1_43650 [mrdA]; KUIN1_40890 [ftsI]; the complex of KUIN1_39840 [acrB] + KUIN1_27830 [acrA]/KUIN1_39830 [acrA] + KUIN1_05540 [tolC] group (KUIN1_05540 [tolC], KUIN1_25930 [oprM], KUIN1_27810 [oprM], KUIN1_39850 [oprM])
  beta-Lactam antibiotics -> KUIN1_40560 [ampG] (indirect effect)
  KUIN1_40560 [ampG] -> nagZ (indirect effect)
  KUIN1_33250 [ampC] -| beta-Lactam antibiotics

Genes
  oprD (KUIN1_14850): porin [K18093; EC 3.4.21.-]
  KUIN1_40560: AmpG family muropeptide MFS transporter [K08218]
  nagZ (KUIN1_32410): beta-hexosaminidase [K01207; EC 3.2.1.52]
  KUIN1_33250: beta-lactamase [K01467; EC 3.5.2.6]
  KUIN1_27830: secretion protein HlyD [K03585]
  KUIN1_39830: secretion protein HlyD [K03585]
  KUIN1_39840: multidrug efflux RND transporter permease subunit [K18138]
  KUIN1_25930: adeC/adeK/oprM family multidrug efflux complex outer membrane factor [K18139]
  KUIN1_27810: multidrug transporter [K18139]
  KUIN1_39850: adeC/adeK/oprM family multidrug efflux complex outer membrane factor [K18139]
  KUIN1_05540: channel protein TolC [K12340]
  KUIN1_04110: peptidoglycan glycosyltransferase [K05366; EC 2.4.99.28, 3.4.16.4]
  KUIN1_23080: peptidoglycan glycosyltransferase [K05515; EC 3.4.16.4]
  KUIN1_43650: peptidoglycan glycosyltransferase [K05515; EC 3.4.16.4]
  KUIN1_40890: peptidoglycan glycosyltransferase [K03587; EC 3.4.16.4]
